One subsystem of gapfilled_cpd00003_c0 (C-CoMP-STC/GEM-mit1002), a genome-scale metabolic model of an organism or community that the file does not name: 5 reactions and 8 genes.
The model file names no subsystems; reactions are grouped by the subsystem or pathway that their identifiers have in BiGG, VMH, KEGG or MetaCyc, so a group may be only a fragment of its pathway.

reaction | equation | compartment | EC | gene rule | PMID
ATP:glycerol 3-phosphotransferase | ATP + Glycerol → ADP + H+ + Glycerol-3-phosphate | cytosol | 2.7.1.30 | 191 | -
Glycerol:NAD+ oxidoreductase | NAD + Glycerol ⇌ NADH + H+ + D-Glyceraldehyde | cytosol | 1.1.1.-, 1.1.1.1, 1.1.1.21 | 616 or 1394 or 3149 or 358 or 1446 | -
D-Glyceraldehyde:NAD+ oxidoreductase | H2O + NAD + D-Glyceraldehyde → NADH + 2 H+ + Glycerate | cytosol | 1.2.1.3 | 517 or 3212 | -
propane-1,3-diol:NAD+ 1-oxidoreductase | NAD + 1,3-Propanediol ⇌ NADH + H+ + 3-Hydroxypropanal | cytosol | 1.1.1.202 | - | -
glycerol:NAD+ 2-oxidoreductase | NAD + Glycerol ⇌ NADH + H+ + Glycerone | cytosol | 1.1.1.6 | - | -

Subsystem: Glycerolipid metabolism